AGORA2 Clostridium butyricum 60E 3: Drug metabolism (part 1 of 2)
Organism: Clostridium butyricum 60E 3
175 reactions and 5 genes.

reaction | equation | compartment | EC | gene rule | PMID
1HIBUP_S_GLCAASEe: 1-hydroxy S-ibuprofen beta-glucuronidase  extracellular | 1-hydroxy S-ibuprofen-glucuronide + H2O → 1-hydroxy S-ibuprofen + D-glucuronate + H+ | extracellular space | - | 997898.4.2664_55.peg | -
1HMDGLUC_GLCAASEe: 1-OH-midazolam-glucuronide beta-glucuronidase  extracellular | 1-OH-midazolam-glucuronide + H2O → 1-OH-midazolam + D-glucuronate | extracellular space | - | 997898.4.2664_55.peg | -
2HATVACIDGLUC_GLCAASEe: 2-hydroxy-atorvastatin-acyl-glucuronide beta-glucuronidase  extracellular | 2-hydroxy-atorvastatin-acyl-glucuronide + H2O → 2-hydroxy-atorvastatin-acid / ortho-hydroxy-atorvastatin acid + D-glucuronate + H+ | extracellular space | - | 997898.4.2664_55.peg | -
2HATVLACGLUC_GLCAASEe: 2-hydroxy-atorvastatin-lactone-glucuronide beta-glucuronidase  extracellular | 2-hydroxy-atorvastatin-lactone-glucuronide + H2O → 2-hydroxy-atorvastatin-lactone / ortho-hydroxy-atorvastatin lactone + D-glucuronate | extracellular space | - | 997898.4.2664_55.peg | -
2HIBUP_S_GLCAASEe: 2-hydroxy-S-ibuprofen beta-glucuronidase  extracellular | 2-hydroxy S-ibuprofen-glucuronide + H2O → 2-hydroxy-S-ibuprofen + D-glucuronate + H+ | extracellular space | - | 997898.4.2664_55.peg | -
2OH_CBZ_GLC_GLCAASEe: 2-Hydroxy Carbamazepine Glucuronide beta-glucuronidase  extracellular | 2-Hydroxy Carbamazepine Glucuronide + H2O → 2-Hydroxycarbamazepine + D-glucuronate | extracellular space | - | 997898.4.2664_55.peg | -
2OH_MTZ_GLC_GLCAASEe: 2-Hydroxymetronidazole Glucuronide beta-glucuronidase  extracellular | 2-Hydroxymetronidazole Glucuronide + H2O → 2-Hydroxymetronidazole + D-glucuronate | extracellular space | - | 997898.4.2664_55.peg | -
3HIBUP_S_GLCAASEe: 3-hydroxy S-ibuprofen beta-glucuronidase  extracellular | 3-hydroxy S-ibuprofen-glucuronide + H2O → 3-hydroxy S-ibuprofen + D-glucuronate + H+ | extracellular space | - | 997898.4.2664_55.peg | -
3OH_CBZ_GLC_GLCAASEe: 3-Hydroxy Carbamazepine Glucuronide beta-glucuronidase  extracellular | 3-Hydroxy Carbamazepine Glucuronide + H2O → 3-Hydroxycarbamazepine + D-glucuronate | extracellular space | - | 997898.4.2664_55.peg | -
3OH_DLOR_GLC_GLCAASEe: 3-Hydroxydesloratadine Glucuronide beta-glucuronidase  extracellular | 3-Hydroxydesloratadine Glucuronide + H2O → 3-Hydroxydesloratadine + D-glucuronate | extracellular space | - | 997898.4.2664_55.peg | -
3OH_MDEA_GLC_GLCAASEe: 3-Hydroxy N-Desethylamiodarone Glucuronide (3-Hydroxy_MDEA_Glc) (M15) beta-glucuronidase  extracellular | 3-Hydroxy N-Desethylamiodarone Glucuronide (3-Hydroxy_MDEA_Glc) (M15) + H2O → 3-Hydroxy N-Desethylamiodarone (3-Hydroxy_MDEA) (M8) + D-glucuronate | extracellular space | - | 997898.4.2664_55.peg | -
3OH_MXN_GLC_GLCAASEe: 3-Hydroxymorphinan O-Glucuronide beta-glucuronidase  extracellular | 3-Hydroxymorphinan O-Glucuronide + H2O → 3-Hydroxymorphinan + D-glucuronate | extracellular space | - | 997898.4.2664_55.peg | -
4DH_TPNO_1GLC_GLCAASEe: 4-Dehydroxytempol 1-O-Glucuronide beta-glucuronidase  extracellular | 4-Dehydroxytempol 1-O-Glucuronide + H2O → 4-Dehydroxytempol + D-glucuronate + H+ | extracellular space | - | 997898.4.2664_55.peg | -
4HMDGLUC_GLCAASEe: 4-OH-midazolam-glucuronide beta-glucuronidase  extracellular | 4-OH-midazolam-glucuronide + H2O → 4-OH-midazolam + D-glucuronate | extracellular space | - | 997898.4.2664_55.peg | -
4OH_DCF_GLC_GLCAASEe: 4-Hydroxydiclofenac Glucuronide beta-glucuronidase  extracellular | 4-Hydroxydiclofenac Glucuronide + H2O → 4-Hydroxydiclofenac + D-glucuronate + H+ | extracellular space | - | 997898.4.2664_55.peg | -
4OH_KP_GLC_GLCAASEe: 4-Hydroxybenzyl Ketoprofen Glucuronide beta-glucuronidase  extracellular | 4-Hydroxybenzyl Ketoprofen Glucuronide + H2O → 4-Hydroxybenzyl Ketoprofen + D-glucuronate + H+ | extracellular space | - | 997898.4.2664_55.peg | -
4OH_LEVOLE_GLC_GLCAASEe: 4-Hydroxy Levamisole Glucuronide beta-glucuronidase  extracellular | 4-Hydroxy Levamisole Glucuronide + H2O → 4-Hydroxy Levamisole (M1) + D-glucuronate | extracellular space | - | 997898.4.2664_55.peg | -
4OH_METH_GLC_GLCAASEe: 4-Hydroxymethamphetamine Glucuronide beta-glucuronidase  extracellular | 4-Hydroxymethamphetamine Glucuronide + H2O → 4-Hydroxymethamphetamine + D-glucuronate + H+ | extracellular space | - | 997898.4.2664_55.peg | -
4OH_PROPL_GLC_GLCAASEe: 4-Hydroxypropranolol Glucuronide beta-glucuronidase  extracellular | 4-Hydroxypropranolol Glucuronide + H2O → 4-Hydroxypropanolol + D-glucuronate | extracellular space | - | 997898.4.2664_55.peg | -
4OH_TRZ_GLC_GLCAASEe: 4-Hydroxy Triazolam Glucuronide beta-glucuronidase  extracellular | 4-Hydroxy Triazolam Glucuronide + H2O → 4-Hydroxytriazolam + D-glucuronate | extracellular space | - | 997898.4.2664_55.peg | -
4OH_VCZ_GLC_GLCAASEe: 4-Hydroxyvoriconazole Glucuronide beta-glucuronidase  extracellular | 4-Hydroxyvoriconazole Glucuronide + H2O → 4-Hydroxyvoriconazole + D-glucuronate + H+ | extracellular space | - | 997898.4.2664_55.peg | -
5OHFVSGLU_GLCAASEe: 5-hydroxy-fluvastatin-glucuronide beta-glucuronidase  extracellular | 5-hydroxy-fluvastatin-glucuronide + H2O → 5-hydroxy-fluvastatin + D-glucuronate | extracellular space | - | 997898.4.2664_55.peg | -
5OH_SULFP_GLC_GLCAASEe: 5-Hydroxy-Sulfapyridine-O-Glucuronide beta-glucuronidase  extracellular | 5-Hydroxy-Sulfapyridine-O-Glucuronide + H2O → 5-Hydroxy-Sulfapyridine + D-glucuronate + H+ | extracellular space | - | 997898.4.2664_55.peg | -
6BHGLZGLC_GLCAASEe: 6-beta-OH-gliclazide-glucuronide beta-glucuronidase  extracellular | 6-beta-OH-gliclazide-glucuronide + H2O → 6-beta-OH-gliclazide + D-glucuronate | extracellular space | - | 997898.4.2664_55.peg | -
6OHFVSGLU_GLCAASEe: 6-hydroxy-fluvastatin-glucuronide beta-glucuronidase  extracellular | 6-hydroxy-fluvastatin-glucuronide + H2O → 6-hydroxy-fluvastatin + D-glucuronate | extracellular space | - | 997898.4.2664_55.peg | -
7BHGLZ_GLCAASEe: 7-beta-OH-gliclazide beta-glucuronidase  extracellular | 7-beta-OH-gliclazide-glucuronide + H2O → 7-beta-OH-gliclazide + D-glucuronate | extracellular space | - | 997898.4.2664_55.peg | -
7OH_EFV_GLC_GLCAASEe: 7-hydroxy-Efavirenz Glucuronide beta-glucuronidase  extracellular | 7-hydroxy-Efavirenz Glucuronide + H2O → 7-hydroxy-Efavirenz + D-glucuronate + H+ | extracellular space | - | 997898.4.2664_55.peg | -
814DIOH_EFV_GLC_GLCAASEe: 8 14-Dihydroxyefavirenz Glucuronide beta-glucuronidase  extracellular | 8,14-Dihydroxyefavirenz Glucuronide + H2O → 8,14-Dihydroxyefavirenz + D-glucuronate + H+ | extracellular space | - | 997898.4.2664_55.peg | -
8OH_EFV_GLC_GLCAASEe: 8-hydroxy-Efavirenz Glucuronide beta-glucuronidase  extracellular | 8-hydroxy-Efavirenz Glucuronide + H2O → 8-hydroxy-Efavirenz + D-glucuronate + H+ | extracellular space | - | 997898.4.2664_55.peg | -
ACMPGLU_GLCAASEe: Acetaminophen glucuronide beta-glucuronidase  extracellular | Acetaminophen glucuronide + H2O → acetaminophen/ paracetamol + D-glucuronate | extracellular space | - | 997898.4.2664_55.peg | -
ACMP_GLC_GLCAASEe: Acetaminophen Glucuronide beta-glucuronidase  extracellular | Acetaminophen Glucuronide + H2O → acetaminophen/ paracetamol + D-glucuronate | extracellular space | - | 997898.4.2664_55.peg | -
AC_AMN_B_GLY_GLC_GLCAASEe: Acetyl 4-Aminobenzoylglycine Glucuronide beta-glucuronidase  extracellular | Acetyl 4-Aminobenzoylglycine Glucuronide + H2O → Acetyl 4-Aminobenzoylglycine + D-glucuronate | extracellular space | - | 997898.4.2664_55.peg | -
ALKP_R788e: Glycerone Phosphate Phosphohydrolase (Fostamatinib) | O2 [extracellular space] + R788 (Fostamatinib) [extracellular space] → CO2 [extracellular space] + H+ [cytosol] + phosphate [cytosol] + R406 [extracellular space] | several | - | 997898.4.241.peg | -
ALPZ_4OH_GLC_GLCAASEe: 4-Hydroxyalprazolam Glucuronide beta-glucuronidase  extracellular | 4-Hydroxyalprazolam Glucuronide + H2O → 4-Hydroxyalprazolam + D-glucuronate | extracellular space | - | 997898.4.2664_55.peg | -
ALPZ_AOH_GLC_GLCAASEe: Alpha-Hydroxyalprazolam Glucuronide beta-glucuronidase  extracellular | Alpha-Hydroxyalprazolam Glucuronide + H2O → Alpha-Hydroxyalprazolam + D-glucuronate | extracellular space | - | 997898.4.2664_55.peg | -
AM14_GLC_GLCAASEe: Desmethylalfentanil Glucuronide (AM14 Glucuronide) beta-glucuronidase  extracellular | Desmethylalfentanil Glucuronide (AM14 Glucuronide) + H2O → Desmethylalfentanil (AM14) + D-glucuronate + H+ | extracellular space | - | 997898.4.2664_55.peg | -
AM1CGLC_GLCAASEe: AM1c-glucuronide (cyclosporine) beta-glucuronidase  extracellular | AM1c-glucuronide (cyclosporine) + H2O → AM1c (cyclosporine) + D-glucuronate | extracellular space | - | 997898.4.2664_55.peg | -
AM5_GLC_GLCAASEe: N-(4-Hydroxyphenyl)Propanamide Glucuronide (AM5 Glucuronide) beta-glucuronidase  extracellular | N-(4-Hydroxyphenyl)Propanamide Glucuronide (AM5 Glucuronide) + H2O → N-(4-Hydroxyphenyl)Propanamide (AM5) + D-glucuronate + H+ | extracellular space | - | 997898.4.2664_55.peg | -
AM6_GLC_GLCAASEe: Desmethylnoralfentanil Glucuronide (AM6 Glucuronide) beta-glucuronidase  extracellular | Desmethylnoralfentanil Glucuronide (AM6 Glucuronide) + H2O → Desmethylnoralfentanil (AM6) + D-glucuronate + H+ | extracellular space | - | 997898.4.2664_55.peg | -
AMIO_C_GLC_GLCAASEe: Carboxylamiodarone Glucuronide (M19) beta-glucuronidase  extracellular | Carboxylamiodarone Glucuronide (M19) + H2O → Carboxylamiodarone (M12) + D-glucuronate + H+ | extracellular space | - | 997898.4.2664_55.peg | -
AMIO_GLC_GLCAASEe: Amiodarone Glucuronide (M16) beta-glucuronidase  extracellular | Amiodarone Glucuronide (M16) + H2O → Amiodarone + D-glucuronate + H+ | extracellular space | - | 997898.4.2664_55.peg | -
AMNTD_M6_GLC_GLCAASEe: Amantadine M6 Glucuronide beta-glucuronidase  extracellular | Amantadine M6 Glucuronide + H2O → Oxidation Product Of M3 M6 + D-glucuronate | extracellular space | - | 997898.4.2664_55.peg | -
AMN_B_GLY_GLC_GLCAASEe: 4-Aminobenzoylglycine Glucuronide beta-glucuronidase  extracellular | 4-Aminobenzoylglycine Glucuronide + H2O → 4-Aminobenzoylglycine + D-glucuronate | extracellular space | - | 997898.4.2664_55.peg | -
ATVACYLGLUC_GLCAASEe: atorvastatin-acyl-glucuronide / G2 beta-glucuronidase  extracellular | atorvastatin-acyl-glucuronide / G2 → atorvastatin-lactone + D-glucuronate | extracellular space | - | 997898.4.2664_55.peg | -
ATVETHGLUC_GLCAASEe: atorvastatin-ether-glucuronide -G1 beta-glucuronidase  extracellular | atorvastatin-ether-glucuronide -G1 + 2 H2O → atorvastatin-acid + 2 D-glucuronate | extracellular space | - | 997898.4.2664_55.peg | -
ATVLACGLUC_GLCAASEe: atorvastatin-lactone-ether-glucuronide / G3 beta-glucuronidase  extracellular | atorvastatin-lactone-ether-glucuronide / G3 + H2O → atorvastatin-lactone + D-glucuronate | extracellular space | - | 997898.4.2664_55.peg | -
BHPM_GLC_GLCAASEe: Bis-(P-Hydroxy-Phenyl)-Pyridyl-2-Methane Glucuronide beta-glucuronidase  extracellular | Bis-(P-Hydroxy-Phenyl)-Pyridyl-2-Methane Glucuronide + H2O → (Bis-(P-Hydroxyphenyl)-Pyridyl-2-Methane + D-glucuronate + H+ | extracellular space | - | 997898.4.2664_55.peg | -
BILR_M10_GLCAASEe: BILR M10 beta-glucuronidase  extracellular | BILR M10 + H2O → BILR 355 + D-glucuronate + H+ | extracellular space | - | 997898.4.2664_55.peg | -
BILR_M12_GLCAASEe: BILR M12 beta-glucuronidase  extracellular | BILR M12 + H2O → BILR M7 + D-glucuronate + H+ | extracellular space | - | 997898.4.2664_55.peg | -
BILR_M15_GLCAASEe: BILR M15 beta-glucuronidase  extracellular | BILR M15 + H2O → BILR M14 + D-glucuronate + H+ | extracellular space | - | 997898.4.2664_55.peg | -
BILR_M16_GLCAASEe: BILR M16 beta-glucuronidase  extracellular | BILR M16 + H2O → BILR 355 + D-glucuronate + H+ | extracellular space | - | 997898.4.2664_55.peg | -
BSN_GLC_GLCAASEe: Bosentan Glucuronide beta-glucuronidase  extracellular | Bosentan Glucuronide + H2O → Bosentan + D-glucuronate + H+ | extracellular space | - | 997898.4.2664_55.peg | -
BZ_GLC_GLCAASEe: Benzoic acid glucuronide beta-glucuronidase  extracellular | Benzoic Acid Glucuronide + H2O → benzoate + D-glucuronate + H+ | extracellular space | - | 997898.4.2664_55.peg | -
CAP_NR: Chloramphenicol Microbiota nitroreduction | Chloramphenicol + H+ + NADPH ⇌ H2O + NADP+ + Nitrosochloramphenicol | cytosol | - | 997898.4.250.peg | -
CARIBUP_S_GLCAASEe: S-carboxy ibuprofen beta-glucuronidase  extracellular | S-carboxy ibuprofen glucuronide + H2O → S-carboxy ibuprofen + D-glucuronate + H+ | extracellular space | - | 997898.4.2664_55.peg | -
CBZ_GLC_GLCAASEe: Carbamazepine Glucuronide beta-glucuronidase  extracellular | Carbamazepine Glucuronide + H2O → Carbamazepine + D-glucuronate | extracellular space | - | 997898.4.2664_55.peg | -
CD6168_GLC_GLCAASEe: CD6168 Glucuronide beta-glucuronidase  extracellular | CD6168 Glucuronide + H2O → CD6168 + D-glucuronate + 2 H+ | extracellular space | - | 997898.4.2664_55.peg | -
CHLPHNCL_GLC_GLCAASEe: Chloramphenicol 3-Glucuronide beta-glucuronidase  extracellular | Chloramphenicol 3-Glucuronide + H2O → Chloramphenicol + D-glucuronate | extracellular space | - | 997898.4.2664_55.peg | -
CLCXB_C_GLC_GLCAASEe: Carboxycelecoxib Glucuronide beta-glucuronidase  extracellular | Carboxycelecoxib Glucuronide + H2O → Carboxycelecoxib + D-glucuronate + H+ | extracellular space | - | 997898.4.2664_55.peg | -
CLCXB_GLC_GLCAASEe: Celecoxib Glucuronide beta-glucuronidase  extracellular | Celecoxib Glucuronide + H2O → Celecoxib + D-glucuronate | extracellular space | - | 997898.4.2664_55.peg | -
CLOBI_GLC_GLCAASEe: Clopidogrel Acyl-Beta-D-Glucuronide beta-glucuronidase  extracellular | Clopidogrel Acyl-Beta-D-Glucuronide + H2O → Clopidogrel Carboxylic Acid + D-glucuronate | extracellular space | - | 997898.4.2664_55.peg | -
CVM1GLUC_GLCAASEe: cerivastatin-M1-glucuronide beta-glucuronidase  extracellular | cerivastatin-M1-glucuronide + H2O → cerivastatin-M1 + D-glucuronate | extracellular space | - | 997898.4.2664_55.peg | -
CVM23GLUC_GLCAASEe: cerivastatin-M23-glucuronide beta-glucuronidase  extracellular | cerivastatin-M23-glucuronide + H2O → cerivastatin-M23 + D-glucuronate | extracellular space | - | 997898.4.2664_55.peg | -
CZP_NR: Clonazepam Microbiota nitroreduction | Clonazepam + 3 H+ + 3 NADPH ⇌ 7-Aminoclonazepam + 2 H2O + 3 NADP+ | cytosol | - | 997898.4.250.peg | -
DAA_GLC_GLCAASEe: Deaminated Amiodarone Glucuronide (M14) beta-glucuronidase  extracellular | Deaminated Amiodarone Glucuronide (M14) + H2O → Deaminated Amiodarone (M5) + D-glucuronate | extracellular space | - | 997898.4.2664_55.peg | -
DCF_GLC_GLCAASEe: Diclofenac Acyl Glucuronide beta-glucuronidase  extracellular | Diclofenac Acyl Glucuronide + H2O → Diclofenac + D-glucuronate + H+ | extracellular space | - | 997898.4.2664_55.peg | -
DDEA_GLC_GLCAASEe: Di-N-Desethylamiodarone Glucuronide Conjugate (DDEA_Glc) beta-glucuronidase  extracellular | Di-N-Desethylamiodarone Glucuronide Conjugate (DDEA_Glc) + H2O → Di-N-Desethylamiodarone (DDEA) + D-glucuronate | extracellular space | - | 997898.4.2664_55.peg | -
DES_ASTZL_GLC_GLCAASEe: Desmethylastemozole Glucuronide beta-glucuronidase  extracellular | Desmethylastemozole Glucuronide + H2O → Desmethylastemizole + D-glucuronate | extracellular space | - | 997898.4.2664_55.peg | -
DFDCYTDD: Cytidine Deaminase (Gemcitabine) | Gemcitabine + H2O + H+ → 2,2-Difluorodeoxyuridine + Ammonium | cytosol | - | 997898.4.2054.peg or 997898.4.2143.peg | -
DIGOXIN_GLC_GLCAASEe: Digoxin 16-Glucuronide beta-glucuronidase  extracellular | Digoxin 16-Glucuronide + H2O → Digoxin + D-glucuronate + H+ | extracellular space | - | 997898.4.2664_55.peg | -
DLB_GLC_GLCAASEe: Deleobuvir Glucuronide beta-glucuronidase  extracellular | Deleobuvir Glucuronide + H2O → Deleobuvir + D-glucuronate + 2 H+ | extracellular space | - | 997898.4.2664_55.peg | -
DNPZ_M11_GLCAASEe: Donepezil Metabolite M11 beta-glucuronidase  extracellular | Donepezil Metabolite M11 + H2O → 6-O-Desmethyldonepezil + D-glucuronate | extracellular space | - | 997898.4.2664_55.peg | -
DNPZ_M12_GLCAASEe: Donepezil Metabolite M12 beta-glucuronidase  extracellular | Donepezil Metabolite M12 + H2O → 5-O-Desmethyl Donepezil + D-glucuronate | extracellular space | - | 997898.4.2664_55.peg | -
DNPZ_M13_GLCAASEe: Donepezil Metabolite M13 beta-glucuronidase  extracellular | Donepezil Metabolite M13 + H2O → Donepezil Metabolite M9 + D-glucuronate | extracellular space | - | 997898.4.2664_55.peg | -
DNPZ_M14_GLCAASEe: Donepezil Metabolite M14 beta-glucuronidase  extracellular | Donepezil Metabolite M14 + H2O → Donepezil Metabolite M9 + D-glucuronate | extracellular space | - | 997898.4.2664_55.peg | -
DOH_ETR_GLC_GLCAASEe: Etravarine Dihydroxylated Glucuronide beta-glucuronidase  extracellular | Etravarine Dihydroxylated Glucuronide + H2O → Etravarine Dihydroxylated (M4, M5, M6) + D-glucuronate + H+ | extracellular space | - | 997898.4.2664_55.peg | -
DOH_VCZ_GLC_GLCAASEe: Dihydroxyvoriconazole Glucuronide beta-glucuronidase  extracellular | Dihydroxyvoriconazole Glucuronide + H2O → Dihydroxyvoriconazole + D-glucuronate + H+ | extracellular space | - | 997898.4.2664_55.peg | -
DXO_GLC_GLCAASEe: Dextrorphan O-Glucuronide beta-glucuronidase  extracellular | Dextrorphan O-Glucuronide + H2O → Dextrorphan + D-glucuronate + H+ | extracellular space | - | 997898.4.2664_55.peg | -
EFV_GLC_GLCAASEe: Efavirenz Glucuronide beta-glucuronidase  extracellular | Efavirenz Glucuronide + H2O → Efavirenz + D-glucuronate + H+ | extracellular space | - | 997898.4.2664_55.peg | -
ELTR_GLC_GLCAASEe: Eltrombopag Glucuronide (M2) beta-glucuronidase  extracellular | Eltrombopag Glucuronide (M2) + H2O → Eltrombopag + D-glucuronate + H+ | extracellular space | - | 997898.4.2664_55.peg | -
ELTR_M4_GLCAASEe: Eltrombopag M4 (Glucuronide Conjugate) beta-glucuronidase  extracellular | Eltrombopag M4 (Glucuronide Conjugate) + H2O → D-glucuronate + H+ + Sb_Y (Intermediate Of M4) | extracellular space | - | 997898.4.2664_55.peg | -
ESTRADIOLGLC_GLCAASEe: Estradiol-17-glucuronide beta-glucuronidase  extracellular | 17beta-estradiol 3-glucosiduronic acid + H2O → Estradiol c + D-glucuronate + H+ | extracellular space | - | 997898.4.2664_55.peg | -
ESTRIOLGLC_GLCAASEe: Estriol-16-glucuronide beta-glucuronidase  extracellular | 16-Glucuronide-estriol + H2O → Estriol c + D-glucuronate + H+ | extracellular space | - | 997898.4.2664_55.peg | -
ESTRONEGLC_GLCAASEe: Estrone-3-glucuronide beta-glucuronidase  extracellular | estrone 3-glucosiduronic acid + H2O → Estrone cytosol + D-glucuronate + H+ | extracellular space | - | 997898.4.2664_55.peg | -
EZTMB_GLC_GLCAASEe: Ezetimibe Glucuronide beta-glucuronidase  extracellular | Ezetimibe Glucuronide + H2O → Ezetimibe + D-glucuronate | extracellular space | - | 997898.4.2664_55.peg | -
FVSGLUC_GLCAASEe: fluvstatin-glucuronide beta-glucuronidase  extracellular | fluvstatin-glucuronide + H2O → fluvastatin + D-glucuronate | extracellular space | - | 997898.4.2664_55.peg | -
FVSTETGLU_GLCAASEe: des-isopropyl-dihydro-fluvastatin-tetranor-glucuronide beta-glucuronidase  extracellular | des-isopropyl-dihydro-fluvastatin-tetranor-glucuronide + H2O → des-isopropyl-dihydro-fluvastatin-tetranor + D-glucuronate | extracellular space | - | 997898.4.2664_55.peg | -
GLTMN_GLC_GLCAASEe: Galantamine Glucuronide beta-glucuronidase  extracellular | Galantamine Glucuronide + H2O → D-glucuronate + Galantamine | extracellular space | - | 997898.4.2664_55.peg | -
GMFL_GLC_GLCAASEe: Gemfibrozil 1-O-Beta-Glucuronide beta-glucuronidase  extracellular | Gemfibrozil 1-O-Beta-Glucuronide + H2O → D-glucuronate + Gemfibrozil + H+ | extracellular space | - | 997898.4.2664_55.peg | -